AGORA2 Mycoplasma hyopneumoniae 232: Ubiquinone and other terpenoid-quinone biosynthesis
Organism: Mycoplasma hyopneumoniae 232
12 reactions.
Reactions are grouped by the subsystem they have in other AGORA2 strains.

1. 2 succinyl 6 hydroxy 2 4 cyclohexadiene 1 carboxylate synthase (2S6HCC), EC 4.2.99.20, 2.2.1.9
   2-Oxoglutarate + H+ + Isochorismate <-> 2-Succinyl-6-hydroxy-2,4-cyclohexadiene-1-carboxylate + CO2 + Pyruvate  (cytoplasm)

2. 2-octaprenyl-6-methoxyphenol hydroxylase (anaerobic) (OMPHHX3), EC 1.14.13.-
   2-Octaprenyl-6-methoxyphenol + 2 ATP + 3 H2O + NAD+ -> 2-Octaprenyl-6-methoxy-1,4-benzoquinol + 2 ADP + 3 H+ + NADH + 2 phosphate  (cytoplasm)

3. 2-Octaprenyl-6-methoxy-benzoquinol methylase (OMBZLM), EC 2.1.1.201
   2-Octaprenyl-6-methoxy-1,4-benzoquinol + S-Adenosyl-L-methionine -> 2-Octaprenyl-3-methyl-6-methoxy- 1,4-benzoquinol + S-Adenosyl-L-homocysteine + H+  (cytoplasm)

4. 2-Octaprenyl-3-methyl-6-methoxy-1,4-benzoquinol hydroxylase (anaerobic) (OMMBLHX3), EC 1.14.13.-
   2-Octaprenyl-3-methyl-6-methoxy- 1,4-benzoquinol + 2 ATP + 3 H2O + NAD+ -> 2-Octaprenyl-3-methyl-5-hydroxy-6-methoxy-1,4-benzoquinol + 2 ADP + 3 H+ + NADH + 2 phosphate  (cytoplasm)

5. 3-Dimethylubiquinonol 3-methyltransferase (DMQMT), EC 2.1.1.64
   2-Octaprenyl-3-methyl-5-hydroxy-6-methoxy-1,4-benzoquinol + S-Adenosyl-L-methionine -> S-Adenosyl-L-homocysteine + H+ + Ubiquinol-8  (cytoplasm)

6. S-adenosylmethione:2-demthylmenaquinone methyltransferase (menaquinone 7), reversed (AMMQT7rev), EC 2.1.1.163
   S-Adenosyl-L-homocysteine + H+ + Menaquinone 7 -> 2-Demethylmenaquinone 7 + S-Adenosyl-L-methionine  (cytoplasm)

7. 1,4-dihydroxy-2-naphthoate polyprenyltransferase (DHNAOT7), EC 2.5.1.74
   2-Demethylmenaquinone 7 + CO2 + NADH + Diphosphate -> 1,4-Dihydroxy-2-naphthoate + all-trans-Heptaprenyl diphosphate + NAD+  (cytoplasm)

8. 1,4-dihydroxy-2-naphthoate octaprenyltransferase (DHNAOT4), EC 2.5.1.74
   1,4-Dihydroxy-2-naphthoate + H+ + all-trans-Octaprenyl diphosphate -> 2-Demethylmenaquinol 8 + CO2 + Diphosphate  (cytoplasm)

9. S-adenosylmethione:2-demthylmenaquinone methyltransferase (menaquinone 8) (AMMQT8)
   2-Demethylmenaquinone 8 + S-Adenosyl-L-methionine -> S-Adenosyl-L-homocysteine + H+ + Menaquinone 8  (cytoplasm)

10. S-adenosylmethione:2-demthylmenaquinone methyltransferase (menaquinone 8) (AMMQT8r)
   2-Demethylmenaquinone 8 + S-Adenosyl-L-methionine <-> S-Adenosyl-L-homocysteine + H+ + Menaquinone 8  (cytoplasm)

11. 2-Octaprenylphenol hydroxylase (OPHHX)
   2-Octaprenylphenol + 0.5 O2 -> 2-Octaprenyl-6-hydroxyphenol  (cytoplasm)

12. 2-Octaprenylphenol hydroxylase (anaerobic) (OPHHX3)
   2-Octaprenylphenol + 2 ATP + 3 H2O + NAD+ -> 2-Octaprenyl-6-hydroxyphenol + 2 ADP + 3 H+ + NADH + 2 phosphate  (cytoplasm)